Pathway: Biosynthesis of amino acids - Cutibacterium acnes hdn-1
KEGG pathway pacn01230
Organism: Cutibacterium acnes hdn-1 (Prokaryotes > Bacteria > Actinomycetota > Cutibacterium)
Projected from a reference pathway through KEGG orthologs, so not all of it need apply to this organism.
Only part of this genome's gene assignments is listed here.
Class: Pathway map

Lysine biosynthesis, succinyl-DAP pathway, aspartate => lysine (module M00016, complete in this genome):
(1) L-Aspartate => 4-Phospho-L-aspartate. ATP + L-Aspartate <=> ADP + 4-Phospho-L-aspartate (R00480, EC 2.7.2.4). Catalysed by aspartate kinase: TIA1EST1_10540.
(2) 4-Phospho-L-aspartate => L-Aspartate 4-semialdehyde. L-Aspartate 4-semialdehyde + Orthophosphate + NADP+ <=> 4-Phospho-L-aspartate + NADPH + H+ (R02291, EC 1.2.1.11). Catalysed by aspartate-semialdehyde dehydrogenase: TIA1EST1_01595.
(3) L-Aspartate 4-semialdehyde => (2S,4S)-4-Hydroxy-2,3,4,5-tetrahydrodipicolinate. L-Aspartate 4-semialdehyde + Pyruvate <=> (2S,4S)-4-Hydroxy-2,3,4,5-tetrahydrodipicolinate + H2O (R10147, EC 4.3.3.7). Catalysed by 4-hydroxy-tetrahydrodipicolinate synthase: TIA1EST1_03230, TIA1EST1_09865.
(4) (2S,4S)-4-Hydroxy-2,3,4,5-tetrahydrodipicolinate => 2,3,4,5-Tetrahydrodipicolinate. 2,3,4,5-Tetrahydrodipicolinate + NAD+ + H2O <=> (2S,4S)-4-Hydroxy-2,3,4,5-tetrahydrodipicolinate + NADH + H+ (R04198, EC 1.17.1.8). Catalysed by 4-hydroxy-tetrahydrodipicolinate reductase: TIA1EST1_07380. Alternatively: 2,3,4,5-Tetrahydrodipicolinate + NADP+ + H2O <=> (2S,4S)-4-Hydroxy-2,3,4,5-tetrahydrodipicolinate + NADPH + H+ (R04199, EC 1.17.1.8). Catalysed by 4-hydroxy-tetrahydrodipicolinate reductase: TIA1EST1_07380.
(5) 2,3,4,5-Tetrahydrodipicolinate => N-Succinyl-2-L-amino-6-oxoheptanedioate. Succinyl-CoA + 2,3,4,5-Tetrahydrodipicolinate + H2O <=> CoA + N-Succinyl-2-L-amino-6-oxoheptanedioate (R04365, EC 2.3.1.117). Catalysed by 2,3,4,5-tetrahydropyridine-2,6-dicarboxylate N-succinyltransferase: TIA1EST1_03175.
(6) N-Succinyl-2-L-amino-6-oxoheptanedioate => N-Succinyl-LL-2,6-diaminoheptanedioate. N-Succinyl-LL-2,6-diaminoheptanedioate + 2-Oxoglutarate <=> N-Succinyl-2-L-amino-6-oxoheptanedioate + L-Glutamate (R04475, EC 2.6.1.17). Catalysed by acetylornithine/N-succinyldiaminopimelate aminotransferase: argD (TIA1EST1_06705).
(7) N-Succinyl-LL-2,6-diaminoheptanedioate => LL-2,6-Diaminoheptanedioate. N-Succinyl-LL-2,6-diaminoheptanedioate + H2O <=> Succinate + LL-2,6-Diaminoheptanedioate (R02734, EC 3.5.1.18). Catalysed by succinyl-diaminopimelate desuccinylase: TIA1EST1_03200.
(8) LL-2,6-Diaminoheptanedioate <=> meso-2,6-Diaminoheptanedioate (R02735, EC 5.1.1.7). Catalysed by diaminopimelate epimerase: TIA1EST1_05010.
(9) meso-2,6-Diaminoheptanedioate => L-Lysine. meso-2,6-Diaminoheptanedioate <=> L-Lysine + CO2 (R00451, EC 4.1.1.20). Catalysed by diaminopimelate decarboxylase: TIA1EST1_06220.

Histidine biosynthesis, PRPP => histidine (module M00026, complete in this genome):
(1) 5-Phospho-alpha-D-ribose 1-diphosphate => 1-(5-Phospho-D-ribosyl)-ATP. 1-(5-Phospho-D-ribosyl)-ATP + Diphosphate <=> ATP + 5-Phospho-alpha-D-ribose 1-diphosphate (R01071, EC 2.4.2.17). Catalysed by ATP phosphoribosyltransferase: TIA1EST1_07075.
(2) 1-(5-Phospho-D-ribosyl)-ATP => Phosphoribosyl-AMP. 1-(5-Phospho-D-ribosyl)-ATP + H2O <=> Phosphoribosyl-AMP + Diphosphate (R04035, EC 3.6.1.31). Catalysed by phosphoribosyl-ATP pyrophosphohydrolase: hisE (TIA1EST1_07080).
(3) Phosphoribosyl-AMP => 5-(5-Phospho-D-ribosylaminoformimino)-1-(5-phosphoribosyl)-imidazole-4-carboxamide. Phosphoribosyl-AMP + H2O <=> 5-(5-Phospho-D-ribosylaminoformimino)-1-(5-phosphoribosyl)-imidazole-4-carboxamide (R04037, EC 3.5.4.19). Catalysed by phosphoribosyl-AMP cyclohydrolase: TIA1EST1_05550.
(4) 5-(5-Phospho-D-ribosylaminoformimino)-1-(5-phosphoribosyl)-imidazole-4-carboxamide <=> N-(5'-Phospho-D-1'-ribulosylformimino)-5-amino-1-(5''-phospho-D-ribosyl)-4-imidazolecarboxamide (R04640, EC 5.3.1.16). Catalysed by phosphoribosyl isomerase A: TIA1EST1_05700.
(5) N-(5'-Phospho-D-1'-ribulosylformimino)-5-amino-1-(5''-phospho-D-ribosyl)-4-imidazolecarboxamide => D-erythro-1-(Imidazol-4-yl)glycerol 3-phosphate. N-(5'-Phospho-D-1'-ribulosylformimino)-5-amino-1-(5''-phospho-D-ribosyl)-4-imidazolecarboxamide + L-Glutamine <=> D-erythro-1-(Imidazol-4-yl)glycerol 3-phosphate + 1-(5'-Phosphoribosyl)-5-amino-4-imidazolecarboxamide + L-Glutamate (R04558, EC 4.3.2.10). Catalysed by imidazole glycerol-phosphate synthase subunit HisF: TIA1EST1_06860; imidazole glycerol-phosphate synthase subunit HisH: TIA1EST1_05695.
(6) D-erythro-1-(Imidazol-4-yl)glycerol 3-phosphate => 3-(Imidazol-4-yl)-2-oxopropyl phosphate. D-erythro-1-(Imidazol-4-yl)glycerol 3-phosphate <=> 3-(Imidazol-4-yl)-2-oxopropyl phosphate + H2O (R03457, EC 4.2.1.19). Catalysed by imidazoleglycerol-phosphate dehydratase: TIA1EST1_05690.
(7) 3-(Imidazol-4-yl)-2-oxopropyl phosphate => L-Histidinol phosphate. L-Histidinol phosphate + 2-Oxoglutarate <=> 3-(Imidazol-4-yl)-2-oxopropyl phosphate + L-Glutamate (R03243, EC 2.6.1.9). Catalysed by histidinol-phosphate aminotransferase: TIA1EST1_00170, TIA1EST1_05685.
(8) L-Histidinol phosphate => L-Histidinol. L-Histidinol phosphate + H2O <=> L-Histidinol + Orthophosphate (R03013, EC 3.1.3.15). Catalysed by histidinol-phosphatase: TIA1EST1_06290.
(9) L-Histidinol => L-Histidinal. L-Histidinol + NAD+ <=> L-Histidinal + NADH + H+ (R03012, EC 1.1.1.23). Catalysed by histidinol dehydrogenase: TIA1EST1_05680.
(10) L-Histidinal => L-Histidine. L-Histidinal + H2O + NAD+ <=> L-Histidine + NADH + H+ (R01163, EC 1.1.1.23). Catalysed by histidinol dehydrogenase: TIA1EST1_05680.

Glycolysis, core module involving three-carbon compounds (module M00002, complete in this genome):
(1) Glycerone phosphate <=> D-Glyceraldehyde 3-phosphate. D-Glyceraldehyde 3-phosphate <=> Glycerone phosphate (R01015, EC 5.3.1.1). Catalysed by triosephosphate isomerase (TIM): TIA1EST1_04080.
(2) D-Glyceraldehyde 3-phosphate <=> 3-Phospho-D-glyceroyl phosphate. D-Glyceraldehyde 3-phosphate + Orthophosphate + NAD+ <=> 3-Phospho-D-glyceroyl phosphate + NADH + H+ (R01061, EC 1.2.1.12). Catalysed by glyceraldehyde 3-phosphate dehydrogenase (phosphorylating): gapA (TIA1EST1_04070).
(3) 3-Phospho-D-glyceroyl phosphate <=> 3-Phospho-D-glycerate. ATP + 3-Phospho-D-glycerate <=> ADP + 3-Phospho-D-glyceroyl phosphate (R01512, EC 2.7.2.3). Catalysed by phosphoglycerate kinase: pgk (TIA1EST1_04075).
(4) 3-Phospho-D-glycerate <=> 2-Phospho-D-glycerate. 2-Phospho-D-glycerate <=> 3-Phospho-D-glycerate (R01518, EC 5.4.2.11). Catalysed by 2,3-bisphosphoglycerate-dependent phosphoglycerate mutase: gpmA (TIA1EST1_01825), TIA1EST1_04045.
(5) 2-Phospho-D-glycerate <=> Phosphoenolpyruvate. 2-Phospho-D-glycerate <=> Phosphoenolpyruvate + H2O (R00658, EC 4.2.1.11). Catalysed by enolase 1/2/3: eno (TIA1EST1_02745).
(6) Phosphoenolpyruvate => Pyruvate. ATP + Pyruvate <=> ADP + Phosphoenolpyruvate (R00200, EC 2.7.1.40). Catalysed by pyruvate kinase: TIA1EST1_03885.

Threonine biosynthesis, aspartate => homoserine => threonine (module M00018, complete in this genome):
(1) L-Aspartate => 4-Phospho-L-aspartate. Reaction R00480 (TIA1EST1_10540), as in step 1 of module M00016.
(2) 4-Phospho-L-aspartate => L-Aspartate 4-semialdehyde. Reaction R02291 (TIA1EST1_01595), as in step 2 of module M00016.
(3) L-Aspartate 4-semialdehyde => L-Homoserine. L-Homoserine + NAD+ <=> L-Aspartate 4-semialdehyde + NADH + H+ (R01773, EC 1.1.1.3). Catalysed by homoserine dehydrogenase: TIA1EST1_06215. Alternatively: L-Homoserine + NADP+ <=> L-Aspartate 4-semialdehyde + NADPH + H+ (R01775, EC 1.1.1.3). Catalysed by homoserine dehydrogenase: TIA1EST1_06215.
(4) L-Homoserine => O-Phospho-L-homoserine. ATP + L-Homoserine <=> ADP + O-Phospho-L-homoserine (R01771, EC 2.7.1.39). Catalysed by homoserine kinase: TIA1EST1_06205.
(5) O-Phospho-L-homoserine => L-Threonine. O-Phospho-L-homoserine + H2O <=> L-Threonine + Orthophosphate (R01466, EC 4.2.3.1). Catalysed by threonine synthase: TIA1EST1_06210.

Ornithine biosynthesis, glutamate => ornithine (module M00028, complete in this genome):
(1) L-Glutamate => N-Acetyl-L-glutamate. Acetyl-CoA + L-Glutamate <=> CoA + N-Acetyl-L-glutamate (R00259, EC 2.3.1.1). Catalysed by glutamate N-acetyltransferase / amino-acid N-acetyltransferase: TIA1EST1_06715.
(2) N-Acetyl-L-glutamate => N-Acetyl-L-glutamate 5-phosphate. ATP + N-Acetyl-L-glutamate <=> ADP + N-Acetyl-L-glutamate 5-phosphate (R02649, EC 2.7.2.8). Catalysed by acetylglutamate kinase: TIA1EST1_06710.
(3) N-Acetyl-L-glutamate 5-phosphate => N-Acetyl-L-glutamate 5-semialdehyde. N-Acetyl-L-glutamate 5-semialdehyde + Orthophosphate + NADP+ <=> N-Acetyl-L-glutamate 5-phosphate + NADPH + H+ (R03443, EC 1.2.1.38). Catalysed by N-acetyl-gamma-glutamyl-phosphate reductase: TIA1EST1_06720.
(4) N-Acetyl-L-glutamate 5-semialdehyde => N-Acetylornithine. N-Acetylornithine + 2-Oxoglutarate <=> N-Acetyl-L-glutamate 5-semialdehyde + L-Glutamate (R02283, EC 2.6.1.11). Catalysed by acetylornithine/N-succinyldiaminopimelate aminotransferase: argD.
(5) N-Acetylornithine => L-Ornithine. N-Acetylornithine + L-Glutamate <=> L-Ornithine + N-Acetyl-L-glutamate (R02282, EC 2.3.1.35). Catalysed by glutamate N-acetyltransferase / amino-acid N-acetyltransferase: TIA1EST1_06715.

Pentose phosphate pathway, non-oxidative phase, fructose-6P => ribose-5P (module M00007, complete in this genome):
(1) D-Fructose 6-phosphate + D-Glyceraldehyde 3-phosphate <=> D-Erythrose 4-phosphate + D-Xylulose 5-phosphate (R01067, EC 2.2.1.1). Catalysed by transketolase: TIA1EST1_11420.
(2) D-Erythrose 4-phosphate + D-Fructose 6-phosphate <=> Sedoheptulose 7-phosphate + D-Glyceraldehyde 3-phosphate. Sedoheptulose 7-phosphate + D-Glyceraldehyde 3-phosphate <=> D-Erythrose 4-phosphate + D-Fructose 6-phosphate (R08575, EC 2.2.1.2). Catalysed by transaldolase: TIA1EST1_02250.
(3) Sedoheptulose 7-phosphate + D-Glyceraldehyde 3-phosphate <=> D-Ribose 5-phosphate + D-Xylulose 5-phosphate (R01641, EC 2.2.1.1). Catalysed by transketolase: TIA1EST1_11420.
(4) D-Xylulose 5-phosphate <=> D-Ribulose 5-phosphate. D-Ribulose 5-phosphate <=> D-Xylulose 5-phosphate (R01529, EC 5.1.3.1). Catalysed by ribulose-phosphate 3-epimerase: TIA1EST1_05920.
(5) D-Ribulose 5-phosphate <=> D-Ribose 5-phosphate. D-Ribose 5-phosphate <=> D-Ribulose 5-phosphate (R01056, EC 5.3.1.6). Catalysed by ribose 5-phosphate isomerase B: TIA1EST1_07945, TIA1EST1_11455.

Serine biosynthesis, glycerate-3P => serine (module M00020, complete in this genome):
(1) 3-Phospho-D-glycerate <=> 3-Phosphonooxypyruvate. 3-Phospho-D-glycerate + NAD+ <=> 3-Phosphonooxypyruvate + NADH + H+ (R01513, EC 1.1.1.95). Catalysed by D-3-phosphoglycerate dehydrogenase / 2-oxoglutarate reductase: TIA1EST1_06295.
(2) 3-Phosphonooxypyruvate <=> O-Phospho-L-serine. O-Phospho-L-serine + 2-Oxoglutarate <=> 3-Phosphonooxypyruvate + L-Glutamate (R04173, EC 2.6.1.52). Catalysed by phosphoserine aminotransferase: TIA1EST1_02405.
(3) O-Phospho-L-serine => L-Serine. O-Phospho-L-serine + H2O <=> L-Serine + Orthophosphate (R00582, EC 3.1.3.3). Catalysed by phosphoserine phosphatase: TIA1EST1_10120.

Citrate cycle, first carbon oxidation, oxaloacetate => 2-oxoglutarate (module M00010, complete in this genome):
(1) Oxaloacetate + Acetyl-CoA => Citrate. Citrate + CoA <=> Acetyl-CoA + H2O + Oxaloacetate (R00351, EC 2.3.3.1). Catalysed by citrate synthase: gltA (TIA1EST1_07105), gltA (TIA1EST1_11205).
(2) Citrate => Isocitrate. Citrate <=> cis-Aconitate + H2O (R01325, EC 4.2.1.3). Catalysed by aconitate hydratase A / 2-methylisocitrate dehydratase: TIA1EST1_05210. Then: Isocitrate <=> cis-Aconitate + H2O (R01900, EC 4.2.1.3). Catalysed by aconitate hydratase A / 2-methylisocitrate dehydratase: TIA1EST1_05210. Alternatively: Citrate <=> Isocitrate (R01324, EC 4.2.1.3). Catalysed by aconitate hydratase A / 2-methylisocitrate dehydratase: TIA1EST1_05210.
(3) Isocitrate => 2-Oxoglutarate. Isocitrate + NADP+ <=> Oxalosuccinate + NADPH + H+ (R01899, EC 1.1.1.42). Catalysed by isocitrate dehydrogenase: TIA1EST1_08580. Then: Oxalosuccinate <=> 2-Oxoglutarate + CO2 (R00268, EC 1.1.1.42). Catalysed by isocitrate dehydrogenase: TIA1EST1_08580. Alternatively: Isocitrate + NADP+ <=> 2-Oxoglutarate + CO2 + NADPH + H+ (R00267, EC 1.1.1.42). Catalysed by isocitrate dehydrogenase: TIA1EST1_08580.

Proline biosynthesis, glutamate => proline (module M00015, complete in this genome):
(1) L-Glutamate => L-Glutamyl 5-phosphate. ATP + L-Glutamate <=> ADP + L-Glutamyl 5-phosphate (R00239, EC 2.7.2.11). Catalysed by glutamate 5-kinase: TIA1EST1_04150.
(2) L-Glutamyl 5-phosphate => L-Glutamate 5-semialdehyde. L-Glutamate 5-semialdehyde + Orthophosphate + NADP+ <=> L-Glutamyl 5-phosphate + NADPH + H+ (R03313, EC 1.2.1.41). Catalysed by glutamate-5-semialdehyde dehydrogenase: TIA1EST1_04155.
(3) L-Glutamate 5-semialdehyde => (S)-1-Pyrroline-5-carboxylate. L-Glutamate 5-semialdehyde <=> (S)-1-Pyrroline-5-carboxylate + H2O (R03314). Non-enzymatic.
(4) (S)-1-Pyrroline-5-carboxylate => L-Proline. L-Proline + NADP+ <=> (S)-1-Pyrroline-5-carboxylate + NADPH + H+ (R01251, EC 1.5.1.2). Catalysed by pyrroline-5-carboxylate reductase: TIA1EST1_01600.

Arginine biosynthesis, ornithine => arginine (module M00844, complete in this genome):
(1) Carbamoyl phosphate + L-Ornithine => L-Citrulline. Carbamoyl phosphate + L-Ornithine <=> Orthophosphate + L-Citrulline (R01398, EC 2.1.3.3). Catalysed by ornithine carbamoyltransferase: TIA1EST1_02970.
(2) L-Citrulline + L-Aspartate => N-(L-Arginino)succinate. ATP + L-Citrulline + L-Aspartate <=> AMP + Diphosphate + N-(L-Arginino)succinate (R01954, EC 6.3.4.5). Catalysed by argininosuccinate synthase: TIA1EST1_10825.
(3) N-(L-Arginino)succinate => L-Arginine + Fumarate. N-(L-Arginino)succinate <=> Fumarate + L-Arginine (R01086, EC 4.3.2.1). Catalysed by argininosuccinate lyase: TIA1EST1_06700.

Valine/isoleucine biosynthesis, pyruvate => valine / 2-oxobutanoate => isoleucine (module M00019, partly present):
(1) Pyruvate => (S)-2-Acetolactate. (S)-2-Acetolactate + CO2 <=> 2 Pyruvate (R00226, EC 2.2.1.6). Catalysed by acetolactate synthase I/III small subunit: TIA1EST1_06845.
(2) (S)-2-Acetolactate <=> 3-Hydroxy-3-methyl-2-oxobutanoic acid (R05071, EC 1.1.1.86). Catalysed by ketol-acid reductoisomerase: TIA1EST1_06840.
(3) 3-Hydroxy-3-methyl-2-oxobutanoic acid => (R)-2,3-Dihydroxy-3-methylbutanoate. (R)-2,3-Dihydroxy-3-methylbutanoate + NADP+ <=> 3-Hydroxy-3-methyl-2-oxobutanoic acid + NADPH + H+ (R04440, EC 1.1.1.86). Catalysed by ketol-acid reductoisomerase: TIA1EST1_06840.
  Alternative to steps 2-3: (S)-2-Acetolactate => (R)-2,3-Dihydroxy-3-methylbutanoate. (R)-2,3-Dihydroxy-3-methylbutanoate + NADP+ <=> (S)-2-Acetolactate + NADPH + H+ (R04439, EC 1.1.1.86). Catalysed by ketol-acid reductoisomerase: TIA1EST1_06840.
(4) (R)-2,3-Dihydroxy-3-methylbutanoate => 3-Methyl-2-oxobutanoic acid. Reaction R04441.
(5) 3-Methyl-2-oxobutanoic acid <=> L-Valine. L-Valine + 2-Oxoglutarate <=> 3-Methyl-2-oxobutanoic acid + L-Glutamate (R01214, EC 2.6.1.42). Catalysed by branched-chain amino acid aminotransferase: TIA1EST1_06825.
(6) New starting compound: 2-Oxobutanoate => (S)-2-Aceto-2-hydroxybutanoate. Pyruvate + 2-Oxobutanoate <=> (S)-2-Aceto-2-hydroxybutanoate + CO2 (R08648, EC 2.2.1.6). Catalysed by acetolactate synthase I/III small subunit: TIA1EST1_06845.
(7) (S)-2-Aceto-2-hydroxybutanoate <=> (R)-3-Hydroxy-3-methyl-2-oxopentanoate (R05069, EC 1.1.1.86). Catalysed by ketol-acid reductoisomerase: TIA1EST1_06840.
(8) (R)-3-Hydroxy-3-methyl-2-oxopentanoate => (R)-2,3-Dihydroxy-3-methylpentanoate. (R)-2,3-Dihydroxy-3-methylpentanoate + NADP+ <=> (R)-3-Hydroxy-3-methyl-2-oxopentanoate + NADPH + H+ (R05068, EC 1.1.1.86). Catalysed by ketol-acid reductoisomerase: TIA1EST1_06840.
(9) (R)-2,3-Dihydroxy-3-methylpentanoate => (S)-3-Methyl-2-oxopentanoic acid. Reaction R05070.
(10) (S)-3-Methyl-2-oxopentanoic acid <=> L-Isoleucine. L-Isoleucine + 2-Oxoglutarate <=> (S)-3-Methyl-2-oxopentanoic acid + L-Glutamate (R02199, EC 2.6.1.42). Catalysed by branched-chain amino acid aminotransferase: TIA1EST1_06825.

Shikimate pathway, phosphoenolpyruvate + erythrose-4P => chorismate (module M00022, partly present):
(1) Phosphoenolpyruvate + D-Erythrose 4-phosphate => 2-Dehydro-3-deoxy-D-arabino-heptonate 7-phosphate. Phosphoenolpyruvate + D-Erythrose 4-phosphate + H2O <=> 2-Dehydro-3-deoxy-D-arabino-heptonate 7-phosphate + Orthophosphate (R01826, EC 2.5.1.54). Catalysed by 3-deoxy-7-phosphoheptulonate synthase: TIA1EST1_03675.
(2) 2-Dehydro-3-deoxy-D-arabino-heptonate 7-phosphate => 3-Dehydroquinate. 2-Dehydro-3-deoxy-D-arabino-heptonate 7-phosphate <=> 3-Dehydroquinate + Orthophosphate (R03083, EC 4.2.3.4). Catalysed by 3-dehydroquinate synthase: TIA1EST1_05840.
(3) 3-Dehydroquinate => 3-Dehydroshikimate. 3-Dehydroquinate <=> 3-Dehydroshikimate + H2O (R03084, EC 4.2.1.10). Catalysed by 3-dehydroquinate dehydratase II: TIA1EST1_08320.
(4) 3-Dehydroshikimate => Shikimate. Reaction R02413.
(5) Shikimate => Shikimate 3-phosphate. ATP + Shikimate <=> ADP + Shikimate 3-phosphate (R02412, EC 2.7.1.71). Catalysed by shikimate kinase: TIA1EST1_05835.
(6) Shikimate 3-phosphate => 5-O-(1-Carboxyvinyl)-3-phosphoshikimate. Phosphoenolpyruvate + Shikimate 3-phosphate <=> Orthophosphate + 5-O-(1-Carboxyvinyl)-3-phosphoshikimate (R03460, EC 2.5.1.19). Catalysed by 3-phosphoshikimate 1-carboxyvinyltransferase: TIA1EST1_06275.
(7) 5-O-(1-Carboxyvinyl)-3-phosphoshikimate => Chorismate. 5-O-(1-Carboxyvinyl)-3-phosphoshikimate <=> Chorismate + Orthophosphate (R01714, EC 4.2.3.5). Catalysed by chorismate synthase: TIA1EST1_05830.

Tryptophan biosynthesis, chorismate => tryptophan (module M00023, partly present):
(1) Chorismate => Anthranilate. Reaction R00985 or R00986.
(2) Anthranilate => N-(5-Phospho-D-ribosyl)anthranilate. Reaction R01073.
(3) N-(5-Phospho-D-ribosyl)anthranilate <=> 1-(2-Carboxyphenylamino)-1-deoxy-D-ribulose 5-phosphate (R03509, EC 5.3.1.24). Catalysed by phosphoribosyl isomerase A: TIA1EST1_05700.
(4) 1-(2-Carboxyphenylamino)-1-deoxy-D-ribulose 5-phosphate => Indoleglycerol phosphate. 1-(2-Carboxyphenylamino)-1-deoxy-D-ribulose 5-phosphate <=> Indoleglycerol phosphate + CO2 + H2O (R03508, EC 4.1.1.48). Catalysed by indole-3-glycerol phosphate synthase: TIA1EST1_05570.
(5) Indoleglycerol phosphate => L-Tryptophan. L-Serine + Indoleglycerol phosphate <=> L-Tryptophan + D-Glyceraldehyde 3-phosphate + H2O (R02722, EC 4.2.1.20). Catalysed by tryptophan synthase alpha chain: TIA1EST1_05580; tryptophan synthase beta chain: TIA1EST1_05575.

Tyrosine biosynthesis, chorismate => HPP => tyrosine (module M00025, partly present):
(1) Chorismate <=> Prephenate (R01715, EC 5.4.99.5). Catalysed by chorismate mutase: TIA1EST1_08715.
(2) Prephenate => 3-(4-Hydroxyphenyl)pyruvate. Prephenate + NAD+ <=> 3-(4-Hydroxyphenyl)pyruvate + CO2 + NADH + H+ (R01728, EC 1.3.1.12). Catalysed by prephenate dehydrogenase: TIA1EST1_05965.
(3) 3-(4-Hydroxyphenyl)pyruvate => L-Tyrosine. L-Tyrosine + 2-Oxoglutarate <=> 3-(4-Hydroxyphenyl)pyruvate + L-Glutamate (R00734, EC 2.6.1.9). Catalysed by histidinol-phosphate aminotransferase: TIA1EST1_00170, TIA1EST1_05685.

Cysteine biosynthesis, methionine => cysteine (module M00609, partly present):
(1) L-Methionine => S-Adenosyl-L-methionine. Orthophosphate + Diphosphate + S-Adenosyl-L-methionine <=> ATP + L-Methionine + H2O (R00177, EC 2.5.1.6). Catalysed by S-adenosylmethionine synthetase: TIA1EST1_05890.
(2) S-Adenosyl-L-methionine => S-Adenosyl-L-homocysteine. Reaction R10404.
(3) S-Adenosyl-L-homocysteine => S-Ribosyl-L-homocysteine. S-Adenosyl-L-homocysteine + H2O <=> S-Ribosyl-L-homocysteine + Adenine (R00194, EC 3.2.2.9). Catalysed by adenosylhomocysteine nucleosidase: TIA1EST1_05390.
(4) S-Ribosyl-L-homocysteine => L-Homocysteine. S-Ribosyl-L-homocysteine <=> (S)-4,5-Dihydroxypentane-2,3-dione + L-Homocysteine (R01291, EC 4.4.1.21). Catalysed by S-ribosylhomocysteine lyase: TIA1EST1_02230.
(5) L-Homocysteine => L-Cystathionine. Reaction R10305.
(6) L-Cystathionine => L-Cysteine. Reaction R01001.

Formaldehyde assimilation, ribulose monophosphate pathway (module M00345, partly present):
(1) D-Ribulose 5-phosphate + Formaldehyde <=> D-arabino-Hex-3-ulose 6-phosphate. Reaction R05338.
(2) D-arabino-Hex-3-ulose 6-phosphate <=> D-Fructose 6-phosphate. Reaction R05339.
(3) D-Fructose 6-phosphate <=> D-Fructose 1,6-bisphosphate. ATP + D-Fructose 6-phosphate <=> ADP + D-Fructose 1,6-bisphosphate (R00756, EC 2.7.1.11). Catalysed by 6-phosphofructokinase 1: TIA1EST1_11175; 6-phosphofructokinase 2: TIA1EST1_00725; ATP-dependent phosphofructokinase / diphosphate-dependent phosphofructokinase: TIA1EST1_00460.
(4) D-Fructose 1,6-bisphosphate <=> D-Glyceraldehyde 3-phosphate. D-Fructose 1,6-bisphosphate <=> Glycerone phosphate + D-Glyceraldehyde 3-phosphate (R01068, EC 4.1.2.13). Catalysed by fructose-bisphosphate aldolase, class I: TIA1EST1_09985; fructose-bisphosphate aldolase, class II: TIA1EST1_09925.

Further reactions:
  (R)-2-Methylmalate => 2-Methylmaleate. (R)-2-Methylmalate <=> 2-Methylmaleate + H2O (R03896, EC 4.2.1.35). Catalysed by 3-isopropylmalate/(R)-2-methylmalate dehydratase small subunit: TIA1EST1_06785.
  2-Methylmaleate => D-erythro-3-Methylmalate. 2-Methylmaleate + H2O <=> D-erythro-3-Methylmalate (R03898, EC 4.2.1.35). Catalysed by 3-isopropylmalate/(R)-2-methylmalate dehydratase small subunit: TIA1EST1_06785.
  Phenylpyruvate => L-Phenylalanine. L-Phenylalanine + 2-Oxoglutarate <=> Phenylpyruvate + L-Glutamate (R00694, EC 2.6.1.9). Catalysed by histidinol-phosphate aminotransferase: TIA1EST1_00170, TIA1EST1_05685.
  O-Acetyl-L-serine + Hydrogen sulfide => L-Cysteine. O-Acetyl-L-serine + Hydrogen sulfide <=> L-Cysteine + Acetate (R00897, EC 2.5.1.47). Catalysed by cysteine synthase: TIA1EST1_04735.
  D-Ribose 5-phosphate => 5-Phospho-alpha-D-ribose 1-diphosphate. ATP + D-Ribose 5-phosphate <=> AMP + 5-Phospho-alpha-D-ribose 1-diphosphate (R01049, EC 2.7.6.1). Catalysed by ribose-phosphate pyrophosphokinase: TIA1EST1_02670.
  3-Methyl-2-oxobutanoic acid => alpha-Isopropylmalate. alpha-Isopropylmalate + CoA <=> Acetyl-CoA + 3-Methyl-2-oxobutanoic acid + H2O (R01213, EC 2.3.3.13). Catalysed by 2-isopropylmalate synthase: TIA1EST1_04615.
  alpha-Isopropylmalate => (2R,3S)-3-Isopropylmalate. (2R,3S)-3-Isopropylmalate <=> alpha-Isopropylmalate (R10170, EC 4.2.1.33). Catalysed by 3-isopropylmalate/(R)-2-methylmalate dehydratase small subunit: TIA1EST1_06785.
  L-Glutamate => L-Glutamine. ATP + L-Glutamate + Ammonia <=> ADP + Orthophosphate + L-Glutamine (R00253, EC 6.3.1.2). Catalysed by glutamine synthetase: TIA1EST1_03340, TIA1EST1_03375.
  L-Glutamine => L-Glutamate. 2 L-Glutamate + NADP+ <=> L-Glutamine + 2-Oxoglutarate + NADPH + H+ (R00114, EC 1.4.1.13). Catalysed by glutamate synthase (NADPH) large chain: TIA1EST1_05590; glutamate synthase (NADPH) small chain: gltD (TIA1EST1_05595).
  Glycine <=> L-Serine. 5,10-Methylenetetrahydrofolate + Glycine + H2O <=> Tetrahydrofolate + L-Serine (R00945, EC 2.1.2.1). Catalysed by glycine hydroxymethyltransferase: TIA1EST1_01850.
  L-Serine => Pyruvate. L-Serine <=> Pyruvate + Ammonia (R00220, EC 4.3.1.17). Catalysed by L-serine dehydratase: TIA1EST1_01960.
  (S)-1-Pyrroline-5-carboxylate => L-Proline. L-Proline + NAD+ <=> (S)-1-Pyrroline-5-carboxylate + NADH + H+ (R01248, EC 1.5.1.2). Catalysed by pyrroline-5-carboxylate reductase: TIA1EST1_01600.
  O-Phospho-L-serine => L-Cysteine. O-Phospho-L-serine + Hydrogen sulfide <=> L-Cysteine + Orthophosphate (R07274, EC 2.5.1.47). Catalysed by cysteine synthase: TIA1EST1_04735.
  L-Histidinol => L-Histidine. L-Histidinol + 2 NAD+ + H2O <=> L-Histidine + 2 NADH + 2 H+ (R01158, EC 1.1.1.23). Catalysed by histidinol dehydrogenase: TIA1EST1_05680.
  L-Leucine <=> 4-Methyl-2-oxopentanoate. L-Leucine + 2-Oxoglutarate <=> 4-Methyl-2-oxopentanoate + L-Glutamate (R01090, EC 2.6.1.42). Catalysed by branched-chain amino acid aminotransferase: TIA1EST1_06825.

Modules complete in this genome:
  Serine biosynthesis, glycerate-3P => serine (M00020)
  Histidine biosynthesis, PRPP => histidine (M00026)
  Ornithine biosynthesis, glutamate => ornithine (M00028)
  Citrate cycle, first carbon oxidation, oxaloacetate => 2-oxoglutarate (M00010)
  Glycolysis, core module involving three-carbon compounds (M00002)
  PRPP biosynthesis, ribose-5P => PRPP (M00005)
  Pentose phosphate pathway, non-oxidative phase, fructose-6P => ribose-5P (M00007)
  Proline biosynthesis, glutamate => proline (M00015)
  Lysine biosynthesis, succinyl-DAP pathway, aspartate => lysine (M00016)
  Threonine biosynthesis, aspartate => homoserine => threonine (M00018)
  Arginine biosynthesis, ornithine => arginine (M00844)
